Pyruvate metabolism in an organism or community that the file does not name
Subsystem of lane122s000530_shovill (franciscozorrilla/soil_auxo), a genome-scale metabolic model of an organism or community that the file does not name. It holds 11 reactions and 10 genes.
The model file names no subsystems; reactions are grouped by the subsystem or pathway that their identifiers have in BiGG, VMH, KEGG or MetaCyc, so a group may be only a fragment of its pathway.

- Acetaldehyde + CoA + NAD+ ⇌ Acetyl-CoA + H+ + NADH in the cytosol. Acetaldehyde dehydrogenase (acetylating) (EC 1.2.1.10), encoded by contig00001_292.
- Acetyl-CoA + Phosphate ⇌ Acetyl phosphate + CoA in the cytosol. Phosphotransacetylase (EC 2.3.1.8), encoded by contig00007_76.
- Acetate + ATP ⇌ Acetyl phosphate + ADP in the cytosol. Acetate kinase (EC 2.7.2.1, 2.7.2.15), encoded by contig00001_355.
- Acetate + ATP + CoA → Acetyl-CoA + AMP + Diphosphate in the cytosol. Acetyl-CoA synthetase (EC 6.2.1.1), encoded by contig00001_344.
- L-Lactaldehyde + NAD+ ⇌ H+ + Methylglyoxal + NADH in the cytosol. Alcohol dehydrogenase (L-lactaldehyde) (EC 1.1.1.21, 1.1.1.6, 1.1.1.78), no gene assigned.
- Acetaldehyde + H+ + NADH ⇌ Ethanol + NAD+ in the cytosol. Alcohol dehydrogenase  reverse rxn  acetaldehyde   ethanol (EC 1.1.1.1, 1.1.1.71), encoded by contig00002_142 or contig00004_79.
- Reduced glutathione + D-Lactaldehyde + NAD+ ⇌ H+ + (R)-S-Lactoylglutathione + NADH in the cytosol. D-Lactaldehyde NAD+ oxidoreductase (glutathione-formylating), no gene assigned.
- D-Lactate + NAD+ ⇌ H+ + NADH + Pyruvate in the cytosol. D-lactate dehydrogenase (EC 1.1.1.28), no gene assigned.
- CoA + Pyruvate → Acetyl-CoA + Formate in the cytosol. Pyruvate formate lyase (EC 2.3.1.54), encoded by contig00006_113 or (contig00006_113 and contig00006_114).
- CoA + Flavodoxin (oxidized) - obsolete + H+ + Pyruvate → Acetyl-CoA + CO2 + Flavodoxin (reduced) - obsolete in the cytosol. Pyruvate flavodoxin oxidoreductase (EC 1.2.7.-, 1.2.7.1), encoded by contig00016_29.
- ATP [cytosol] + H2O [cytosol] + Sodium [cytosol] → ADP [cytosol] + H+ [cytosol] + Sodium [extracellular space] + Phosphate [cytosol]. Sodium transport out via ABC system (EC 3.6.3.15, 3.6.3.7), encoded by contig00005_160.

Genes: contig00001_292, contig00001_355, contig00001_344, contig00002_142, contig00004_79, contig00005_160, contig00006_113, contig00006_114, contig00016_29, contig00007_76